hydrogen to fumarate electron transfer in an organism or community that the file does not name
Subsystem of 380_genome (pavan-kumar-s/community_modelling), a genome-scale metabolic model of an organism or community that the file does not name. It holds 4 reactions.

- Fumarate + Menaquinol 8 → Succinate + Menaquinone 8 in the cytosol. fumarate reductase (EC 1.3.5.1), no gene assigned.
- Fumarate [cytosol] + mql7 [extracellular space] ⇌ Succinate [cytosol] + Menaquinone 7 [extracellular space]. succinate dehydrogenase (menaquinol 7:0 proton) (EC 1.3.5.1), no gene assigned.
- Fumarate + 2-Demethylmenaquinol 8 → Succinate + 2-Demethylmenaquinone 8 in the cytosol. fumarate reductase (EC 1.3.5.1), no gene assigned.
- Fumarate [cytosol] + methymenaquinol 7 [extracellular space] → Succinate [cytosol] + methylmenaquinone 7 [extracellular space]. succinate dehydrogenase (methylmenaquinol 7: 0proton) (EC 1.3.5.1), no gene assigned.